One subsystem of 856.21 (emmamglass/Bacterial_Pathogens_GENRE_Database), a genome-scale metabolic model of Fusobacterium varium: 35 reactions and 13 genes.
The model file names no subsystems; reactions are grouped by the subsystem or pathway that their identifiers have in BiGG, VMH, KEGG or MetaCyc, so a group may be only a fragment of its pathway.
Gene identifiers with a prefix, such as fva:FV113G1_21600, appear to be sequence matches in KEGG and can belong to other species.

- R-3-hydroxypalmitoyl-acyl-carrierprotein- + NADP + 2 H+ ⇌ 3-oxohexadecanoyl-acp + NADPH in the cytosol. (3R)-3-Hydroxypalmitoyl-[acyl-carrier-protein]:NADP+ oxidoreductase (EC 1.1.1.100, 2.3.1.85, 2.3.1.86), encoded by fva:FV113G1_21600 or dwd:DSCW_59070.
- Myristoyl-ACP + Malonyl-acyl-carrierprotein- ⇌ CO2 + 3-oxohexadecanoyl-acp + ACP in the cytosol. 3-oxoacyl-[acyl-carrier-protein] synthase (EC 2.3.1.179, 2.3.1.180, 2.3.1.41), encoded by fva:FV113G1_30280.
- H+ + Malonyl-CoA + ACP ⇌ Malonyl-acyl-carrierprotein- + CoA in the cytosol. FabD (EC 2.3.1.39, 2.3.1.85, 2.3.1.86), encoded by fva:FV113G1_30300.
- Butyryl-ACP + Malonyl-acyl-carrierprotein- ⇌ CO2 + 3-Oxohexanoyl-[acp] + ACP in the cytosol. 3-oxo-hexanoyl-[acyl-carrier protein] synthase (EC 2.3.1.179, 2.3.1.180, 2.3.1.41), encoded by fva:FV113G1_30280.
- D-3-Hydroxyhexanoyl-[acp] + NADP ⇌ 3-Oxohexanoyl-[acp] + NADPH in the cytosol. 3-Hydroxyhexanoyl-[Acyl-Carrier Protein] Reductase (EC 1.1.1.100, 2.3.1.85, 2.3.1.86), encoded by fva:FV113G1_21600 or dwd:DSCW_59070.
- Octanoyl-ACP + Malonyl-acyl-carrierprotein- ⇌ CO2 + 3-oxodecanoyl-acp + ACP in the cytosol. 3-oxo-decanoyl-[acyl-carrier protein] synthase (EC 2.3.1.179, 2.3.1.180, 2.3.1.41), encoded by fva:FV113G1_30280.
- (R)-3-Hydroxydecanoyl-[acyl-carrier protein] + NADP ⇌ 3-oxodecanoyl-acp + NADPH + H+ in the cytosol. (3R)-3-Hydroxydecanoyl-[acyl-carrier-protein]:NADP+ oxidoreductase (EC 1.1.1.100, 2.3.1.85, 2.3.1.86), encoded by fva:FV113G1_21600 or dwd:DSCW_59070.
- Dodecanoyl-ACP + Malonyl-acyl-carrierprotein- ⇌ CO2 + 3-oxotetradecanoyl-acp + ACP in the cytosol. Beta-Ketoacyl-Acp Synthetase (EC 2.3.1.179, 2.3.1.180, 2.3.1.41), encoded by fva:FV113G1_30280.
- HMA + NADP ⇌ 3-oxotetradecanoyl-acp + NADPH in the cytosol. 3-Oxo-Meristoyl-[Acyl-Carrier Protein] Reductase (EC 1.1.1.100, 2.3.1.85, 2.3.1.86), encoded by fva:FV113G1_21600 or dwd:DSCW_59070.
- Hexanoyl-ACP + H+ + Malonyl-acyl-carrierprotein- ⇌ CO2 + 3-oxooctanoyl-acp + ACP in the cytosol. 3-oxo-octanoyl-[acyl-carrier protein] synthase (EC 2.3.1.179, 2.3.1.180, 2.3.1.41), encoded by fva:FV113G1_30280.
- (R)-3-Hydroxyoctanoyl-[acyl-carrier protein] + NADP ⇌ 3-oxooctanoyl-acp + NADPH + H+ in the cytosol. (3R)-3-Hydroxyoctanoyl-[acyl-carrier-protein]:NADP+ oxidoreductase (EC 1.1.1.100, 2.3.1.85, 2.3.1.86), encoded by fva:FV113G1_21600 or dwd:DSCW_59070.
- Acetyl-ACP + Malonyl-acyl-carrierprotein- ⇌ CO2 + Acetoacetyl-ACP + ACP in the cytosol. Acetoacetyl-[Acyl-Carrier Protein] Synthase (EC 2.3.1.179, 2.3.1.180, 2.3.1.41), encoded by fva:FV113G1_30280.
- (R)-3-Hydroxybutanoyl-[acyl-carrier protein] + NADP ⇌ Acetoacetyl-ACP + NADPH in the cytosol. (3R)-3-Hydroxybutanoyl-[acyl-carrier protein]:NADP+ oxidoreductase (EC 1.1.1.100, 2.3.1.85, 2.3.1.86), encoded by fva:FV113G1_21600 or dwd:DSCW_59070.
- Decanoyl-ACP + Malonyl-acyl-carrierprotein- ⇌ CO2 + 3-oxododecanoyl-acp + ACP in the cytosol. 3-oxo-dodecanoyl-[acyl-carrier protein] synthase (EC 2.3.1.179, 2.3.1.180, 2.3.1.41), encoded by fva:FV113G1_30280.
- D-3-Hydroxydodecanoyl-[acp] + NADP ⇌ 3-oxododecanoyl-acp + NADPH in the cytosol. 3-Oxo-Dodecanoyl-[Acyl-Carrier Protein] Reductase (EC 1.1.1.100, 2.3.1.85, 2.3.1.86), encoded by fva:FV113G1_21600 or dwd:DSCW_59070.
- hexadecanoyl-acp + H+ + Malonyl-acyl-carrierprotein- ⇌ CO2 + ACP + 3-Oxostearoyl-[acp] in the cytosol. 3-Oxoacyl-[Acyl-Carrier-Protein] Synthase Homolog (EC 2.3.1.-, 2.3.1.179, 2.3.1.41), encoded by fva:FV113G1_30280.
- 3-Oxostearoyl-[acp] + NADPH + H+ ⇌ 3-Hydroxystearoyl-[acp] + NADP in the cytosol. 3-oxoacyl-[acyl-carrier-protein] reductase (EC 1.1.1.100), encoded by fva:FV113G1_21600 or dwd:DSCW_59070.
- 3-Hydroxystearoyl-[acp] ⇌ (2E)-Octadecenoyl-[acp] + H2O in the cytosol. 3-Hydroxyacyl-Thioester Dehydratase (EC 4.2.1.-), encoded by fva:FV113G1_08140.
- Stearoyl-[acyl-carrier protein] + NAD ⇌ NADH + H+ + (2E)-Octadecenoyl-[acp] in the cytosol. Trans-Octadec-2-Enoyl-[Acyl-Carrier-Protein] Reductase (EC 1.3.1.-, 1.3.1.9), encoded by fva:FV113G1_26770.
- Palmitate + ATP + CoA → Palmitoyl-CoA + PPi + AMP + H+ in the cytosol. Acyl-Coenzyme A Ligase (EC 6.2.1.3), encoded by fva:FV113G1_24640 or fva:FV113G1_24620.
- ATP + Acetyl-CoA + H2CO3 → ADP + Phosphate + H+ + Malonyl-CoA in the cytosol. ACCOACr (EC 6.4.1.2), encoded by ful:C4N20_02750 or fva:FV113G1_29190 or fva:FV113G1_07100 or ful:C4N20_16335 or ful:C4N20_09255.
- (R)-3-Hydroxyoctanoyl-[acyl-carrier protein] ⇌ (2E)-Octenoyl-[acp] + H2O in the cytosol. Fatty-Acid Synthase (EC 2.3.1.85, 2.3.1.86, 4.2.1.58), encoded by fva:FV113G1_08140.
- NAD + Octanoyl-ACP ⇌ NADH + H+ + (2E)-Octenoyl-[acp] in the cytosol. Trans Oct-2-Enoyl-[Acp] Reductase (EC 1.3.1.9, 2.3.1.86), encoded by fva:FV113G1_26770.
- D-3-Hydroxyhexanoyl-[acp] ⇌ (2E)-Hexenoyl-[acp] + H2O in the cytosol. Fatty-Acid Synthase (EC 2.3.1.85, 2.3.1.86, 4.2.1.58), encoded by fva:FV113G1_08140.
- NAD + Hexanoyl-ACP ⇌ NADH + H+ + (2E)-Hexenoyl-[acp] in the cytosol. Trans Hex-2-Enoyl-[Acp]-Reductase (EC 1.3.1.9, 2.3.1.86), encoded by fva:FV113G1_26770.
- (R)-3-Hydroxydecanoyl-[acyl-carrier protein] ⇌ (2E)-Decenoyl-[acp] + H2O + H+ in the cytosol. Fatty-Acid Synthase (EC 2.3.1.85, 2.3.1.86, 4.2.1.58), encoded by fva:FV113G1_08140.
- NAD + Decanoyl-ACP ⇌ NADH + 2 H+ + (2E)-Decenoyl-[acp] in the cytosol. 2enoyl-acp reductase (c10:0) (EC 1.3.1.9, 2.3.1.86), encoded by fva:FV113G1_26770.
- (R)-3-Hydroxybutanoyl-[acyl-carrier protein] ⇌ But-2-enoyl-[acyl-carrier protein] + H2O in the cytosol. Crotonoyl-[Acyl-Carrier-Protein] Hydratase (EC 4.2.1.58), encoded by fva:FV113G1_08140.
- NAD + Butyryl-ACP ⇌ NADH + 2 H+ + But-2-enoyl-[acyl-carrier protein] in the cytosol. 2enoyl-acp reductase (c4:0) (EC 1.3.1.9, 2.3.1.86), encoded by fva:FV113G1_26770.
- D-3-Hydroxydodecanoyl-[acp] ⇌ (2E)-Dodecenoyl-[acp] + H2O in the cytosol. Fatty-Acid Synthase (EC 2.3.1.85, 2.3.1.86, 4.2.1.58), encoded by fva:FV113G1_08140.
- NAD + Dodecanoyl-ACP ⇌ NADH + 2 H+ + (2E)-Dodecenoyl-[acp] in the cytosol. Trans Dodec-2-Enoyl-[Acp] Reductase (EC 1.3.1.9, 2.3.1.86), encoded by fva:FV113G1_26770.
- HMA ⇌ (2E)-Tetradecenoyl-[acp] + H2O in the cytosol. Fatty-Acid Synthase (EC 2.3.1.85, 2.3.1.86, 4.2.1.59), encoded by fva:FV113G1_08140.
- NAD + Myristoyl-ACP ⇌ NADH + 2 H+ + (2E)-Tetradecenoyl-[acp] in the cytosol. C-acyltransferase(decarboxylating, oxoacyl- and enoyl-reducing) (EC 1.3.1.9, 2.3.1.86), encoded by fva:FV113G1_26770.
- 2 H+ + R-3-hydroxypalmitoyl-acyl-carrierprotein- ⇌ (2E)-Hexadecenoyl-[acp] + H2O in the cytosol. Fatty-Acid Synthase (EC 2.3.1.85, 2.3.1.86, 4.2.1.61), encoded by fva:FV113G1_08140.
- NAD + hexadecanoyl-acp ⇌ NADH + H+ + (2E)-Hexadecenoyl-[acp] in the cytosol. 2enoyl-acp reductase (c16:0) (EC 1.3.1.9, 2.3.1.86), encoded by fva:FV113G1_26770.

Subsystem: Fatty acid biosynthesis